One subsystem of Path2Models BMID000000140535, a genome-scale metabolic model of Thermotoga maritima (strain ATCC 43589 / MSB8 / DSM 3109 / JCM 10099): 2 reactions and 4 genes.
The model assigns no subsystems; reactions are grouped by the KEGG pathway of their KEGG reaction, so a group may be only a fragment of its pathway. Arrows are two-way because the pipeline did not curate directions.

1. L-tyrosine:2-oxoglutarate aminotransferase, EC 2.6.1.1, 2.6.1.5, 2.6.1.57, 2.6.1.9
   2-oxoglutarate + L-tyrosine zwitterion ⇌ 3-(4-hydroxyphenyl)pyruvate + L-glutamate  (intracellular)
   Genes: TM1255 or TM1698 or TM1040 or MetaCyc_GC6P_1160_MONOMER

2. L-Tyrosine:oxygen oxidoreductase (deaminating), EC 1.4.3.2
   H(+) + H2O + dioxygen + L-tyrosine zwitterion ⇌ H(+) + NH4(+) + 3-(4-hydroxyphenyl)pyruvate + hydrogen peroxide  (intracellular)
   Genes: TM1040 or TM1255 or TM1698

Genes: TM1255, TM1698, TM1040, MetaCyc_GC6P_1160_MONOMER

Subsystem: Isoquinoline alkaloid biosynthesis